Lactobacillus paracasei subsp. paracasei JCM 8130 (Tjmoutinho/Lactobacillus): genome-scale metabolic model of Lacticaseibacillus paracasei subsp. paracasei ATCC 25302 = DSM 5622 = JCM 8130
File 1226298.3.xml in the GitHub repository Tjmoutinho/Lactobacillus.

The model has 1107 reactions, 1157 metabolites and 595 genes. Metabolites by compartment: cytosol 1052, extracellular 105.
The model file names no subsystems; reactions are grouped by the subsystem or pathway that their identifiers have in BiGG, VMH, KEGG or MetaCyc, so a group may be only a fragment of its pathway.

Subsystems (reactions, genes):
- Reactions with no subsystem: 293, 215
- Transport: 112, 113
- Exchange and demand reactions: 106, 0
- Purine metabolism: 52, 39
- Pyrimidine metabolism: 45, 37
- Glycolysis / Gluconeogenesis: 23, 33
- Glycine, serine and threonine metabolism: 20, 22
- Pentose phosphate pathway: 18, 22
- Galactose metabolism: 16, 23
- Histidine metabolism: 15, 15
- Amino sugar and nucleotide sugar metabolism: 14, 16
- Porphyrin and chlorophyll metabolism: 14, 3
- Valine, leucine and isoleucine degradation: 13, 5
- Alanine, aspartate and glutamate metabolism: 13, 14
- Fatty acid biosynthesis: 12, 5
- Starch and sucrose metabolism: 11, 15
- Pantothenate and CoA biosynthesis: 11, 7
- Arginine and proline metabolism: 11, 8
- One carbon pool by folate: 11, 7
- Pyruvate metabolism: 11, 20
- Cysteine and methionine metabolism: 10, 12
- Glycerophospholipid metabolism: 10, 9
- Nicotinate and nicotinamide metabolism: 10, 9
- Pentose and glucuronate interconversions: 9, 11
- Terpenoid backbone biosynthesis: 9, 10
- Lysine biosynthesis: 8, 6
- Propanoate metabolism: 8, 11
- Peptidoglycan biosynthesis: 7, 5
- Streptomycin biosynthesis: 7, 7
- Thiamine metabolism: 7, 8
- Phenylalanine, tyrosine and tryptophan biosynthesis: 7, 10
- Glyoxylate and dicarboxylate metabolism: 7, 8
- Naphthalene degradation: 7, 3
- Ubiquinone and other terpenoid-quinone biosynthesis: 7, 6
- Primary bile acid biosynthesis: 6, 3
- Vitamin B6 metabolism: 6, 4
- Fatty acid elongation: 6, 1
- Anthocyanin biosynthesis: 6, 1
- Fructose and mannose metabolism: 6, 8
- Glutathione metabolism: 5, 6
- Sphingolipid metabolism: 4, 4
- Methane metabolism: 4, 6
- Atrazine degradation: 4, 2
- Retinol metabolism: 4, 3
- Folate biosynthesis: 4, 2
- Citrate cycle (TCA cycle): 3, 2
- beta-Alanine metabolism: 3, 4
- Glycerolipid metabolism: 3, 5
- Ascorbate and aldarate metabolism: 3, 3
- Taurine and hypotaurine metabolism: 3, 4
- Inositol phosphate metabolism: 3, 3
- Geraniol degradation: 3, 1
- Riboflavin metabolism: 3, 2
- Carbon fixation in photosynthetic organisms: 3, 3
- Chloroalkane and chloroalkene degradation: 3, 3
- Drug metabolism - cytochrome P450: 3, 2
- Butanoate metabolism: 3, 3
- Tryptophan metabolism: 3, 2
- D-Glutamine and D-glutamate metabolism: 3, 3
- Limonene and pinene degradation: 2, 1
- glycerol-3-phosphate to cytochrome bo oxidase electron transfer: 2, 1
- Phenylalanine metabolism: 2, 5
- Fatty Acid Degradation: 2, 3
- Steroid biosynthesis: 2, 1
- Arachidonic acid metabolism: 2, 1
- Ether lipid metabolism: 2, 1
- Polycyclic aromatic hydrocarbon degradation: 2, 1
- Lysine degradation: 2, 1
- D-Alanine metabolism: 2, 2
- Carotenoid biosynthesis: 2, 2
- Glycosphingolipid biosynthesis - ganglio series: 2, 2
- Benzoate degradation: 2, 2
- long-chain fatty acid activation: 2, 1
- Drug metabolism - other enzymes: 2, 2
- C5-Branched dibasic acid metabolism: 2, 2
- Tyrosine metabolism: 2, 4
- superpathway of chorismate metabolism: 2, 0
- Biosynthesis of siderophore group nonribosomal peptides: 1, 1
- S-adenosyl-L-methionine cycle I: 1, 1
- superpathway of purines degradation in plants: 1, 1
- superpathway of (Kdo)2-lipid A biosynthesis: 1, 1
- (aminomethyl)phosphonate degradation: 1, 2
- Phosphonate and phosphinate metabolism: 1, 1
- 2-deoxy-D-glucose 6-phosphate degradation: 1, 1
- pyruvate fermentation to opines: 1, 1
- fructan biosynthesis: 1, 2
- glycerol degradation I: 1, 2
- citrate lyase activation: 1, 1
- Clavulanic acid biosynthesis: 1, 1
- Synthesis and degradation of ketone bodies: 1, 1
- Lipoic acid metabolism: 1, 1
- succinoglycan biosynthesis: 1, 2
- Selenocompound metabolism: 1, 2
- superoxide radicals degradation: 1, 1
- Flavone and flavonol biosynthesis: 1, 1
- rubber biosynthesis: 1, 1
- Nitrogen metabolism: 1, 1
- sophoraflavanone G biosynthesis: 1, 1
- glycerol degradation V: 1, 3
- heterolactic fermentation: 1, 2
- ATP biosynthesis: 1, 5
- Lipopolysaccharide biosynthesis: 1, 1
- superpathway of methylglyoxal degradation: 1, 2
- dibenzothiophene desulfurization: 1, 3
- lactose degradation II: 1, 1
- Cyanoamino acid metabolism: 1, 1
- ophiobolin F biosynthesis: 1, 3
- Metabolism of xenobiotics by cytochrome P450: 1, 2
- vicianin bioactivation: 1, 1
- L-lysine biosynthesis V: 1, 1
- superpathway of cytosolic glycolysis (plants), pyruvate dehydrogenase and TCA cycle: 1, 1
- sedoheptulose bisphosphate bypass: 1, 2
- pentose phosphate pathway (oxidative branch) I: 1, 1
- 2'-deoxymugineic acid phytosiderophore biosynthesis: 1, 1
- superpathway of pentose and pentitol degradation: 1, 1
- poly(ribitol phosphate) wall teichoic acid biosynthesis I (B. subtilis): 1, 0
- enterobacterial common antigen biosynthesis: 1, 0

Biomass reaction GramPositiveBiomass auto biomass: 41.2914 ATP + 0.00793966 NAD + 0.00793966 NADP + 0.00793966 CoA + 0.00793966 FAD + 0.00793966 Pyridoxal phosphate + 0.00793966 S-Adenosyl-L-methionine + 0.261005 L-Glutamate + 0.00793966 Heme + 0.00793966 Mn2+ + 0.409331 Glycine + 0.00793966 Zn2+ + 0.267561 L-Alanine + 0.0424026 GTP + 0.323695 L-Lysine + 0.148326 L-Aspartate + 0.00793966 GSH + 0.00793966 Sulfate + 0.193398 L-Arginine + 0.0261242 CTP + 0.261005 L-Glutamine + 0.216753 L-Serine + 0.00793966 TPP + 0.00793966 Cu2+ + 0.113498 L-Methionine + 0.0282247 UTP + 0.00793966 Ca2+ + 0.0544956 L-Tryptophan + 0.176189 L-Phenylalanine + 41.257 H+ + 0.11104 L-Tyrosine + 0.056954 L-Cysteine + 0.00793966 Tetrahydrofolate + 0.00793966 Cl- + 0.34746 L-Leucine + 0.0143643 dATP + 0.00793966 Putrescine + 0.0819482 L-Histidine + 0.161028 L-Proline + 0.148326 L-Asparagine + 0.00793966 Co2+ + 0.307716 L-Valine + 0.186842 L-Threonine + 0.00793966 Calomide + 0.00793966 10-Formyltetrahydrofolate + 0.00793966 K+ + 0.00793966 Riboflavin + 0.01251 dGTP + 0.00793966 Mg + 0.00793966 Spermidine + 0.270429 L-Isoleucine + 0.00793966 5-Methyltetrahydrofolate + 0.01251 dCTP + 0.0143643 TTP + 0.00793966 Siroheme + 0.00180606 Bactoprenyl diphosphate + 0.00793966 Fe2+ + 0.00793966 fe3 + 0.00180606 tcam + 0.00793966 ACP + 0.00793966 2-Demethylmenaquinone 8 + 0.00793966 Menaquinone 8 + 0.00858713 phosphatidylethanolamine dioctadecanoyl + 0.00858713 Phosphatidylglycerol dioctadecanoyl + 0.00793966 Ubiquinone-8 + 0.00180606 Peptidoglycan polymer (n subunits) + 0.00180606 glycerol teichoic acid (n=45), linked, unsubstituted + 0.00180606 glycerol teichoic acid (n=45), linked, D-ala substituted + 0.00180606 glycerol teichoic acid (n=45), linked, glucose substituted + 0.00858713 Diisoheptadecanoylphosphatidylethanolamine + 0.00858713 Dianteisoheptadecanoylphosphatidylethanolamine + 0.00858713 Diisoheptadecanoylphosphatidylglycerol + 0.00858713 Dianteisoheptadecanoylphosphatidylglycerol + 0.00180606 Stearoyllipoteichoic acid (n=24), linked, unsubstituted + 0.00180606 Isoheptadecanoyllipoteichoic acid (n=24), linked, unsubstituted + 0.00180606 Anteisoheptadecanoyllipoteichoic acid (n=24), linked, unsubstituted + 0.00180606 Stearoyllipoteichoic acid (n=24), linked, glucose substituted + 0.00180606 Isoheptadecanoyllipoteichoic acid (n=24), linked, glucose substituted + 0.00180606 Anteisoheptadecanoyllipoteichoic acid (n=24), linked, glucose substituted + 0.00180606 Stearoyllipoteichoic acid (n=24), linked, N-acetyl-D-glucosamine + 0.00180606 Isoheptadecanoyllipoteichoic acid (n=24), linked, N-acetyl-D-glucosamine + 0.00180606 Anteisoheptadecanoyllipoteichoic acid (n=24), linked, N-acetyl-D-glucosamine + 0.00180606 Stearoyllipoteichoic acid (n=24), linked, D-alanine substituted + 0.00180606 Isoheptadecanoyllipoteichoic acid (n=24), linked, D-alanine substituted + 0.00180606 Anteisoheptadecanoyllipoteichoic acid (n=24), linked, D-alanine substituted + 0.00858713 Stearoylcardiolipin (B. subtilis) + 0.00858713 Isoheptadecanoylcardiolipin (B. subtilis) + 0.00858713 Anteisoheptadecanoylcardiolipin (B. subtilis) + Protein biosynthesis + DNA replication + RNA transcription => 45.354 H2O + 41.257 ADP + 41.2491 Phosphate + 0.184895 PPi + 0.00793966 Dimethylbenzimidazole + 0.00793966 Cobinamide + Biomass + 0.00793966 apo-ACP + 0.00722423 Peptidoglycan polymer (n-1 subunits)